One subsystem of iHsaEC21_CLEAN_with_HMPV_VBOF (MSBIDynamics/HMPV-Host-VBOF), a genome-scale metabolic model of an organism or community that the file does not name: 9 reactions and 12 genes.
The model file names no subsystems; reactions are grouped by the subsystem or pathway that their identifiers have in BiGG, VMH, KEGG or MetaCyc, so a group may be only a fragment of its pathway.

1. 5-FORMYL-THF-CYCLO-LIGASE-RXN, EC 6.3.3.2
   a (6S)-5-formyltetrahydrofolate + ATP <=> a 5,10-methenyltetrahydrofolate + ADP + Phosphate  (CCO-CYTOSOL)
   Genes: MTHFSD or MTHFS
   Rhea 10489; KEGG R02301

2. METHENYLTHFCYCLOHYDRO-RXN, EC 3.5.4.9
   H2O + a 5,10-methenyltetrahydrofolate <=> an N10-formyltetrahydrofolate + H+  (CCO-MIT-LUM)
   Genes: MTHFD2L or MTHFD1 or MTHFD2
   Rhea 23703; KEGG R01655

3. METHYLENETHFDEHYDROG-NADP-RXN, EC 1.5.1.5
   5,10-Methylenetetrahydrofolate + NADP+ <=> NADPH + 5,10-Methenyltetrahydrofolate  (CCO-CYTOSOL)
   Genes: MTHFD2L or MTHFD1
   Rhea 22815; KEGG R01220

4. 1.5.1.15-RXN
   5,10-Methylenetetrahydrofolate + NAD+ <=> 5,10-Methenyltetrahydrofolate + NADH  (CCO-MIT-LUM)
   Genes: MTHFD2
   Rhea 22893; KEGG R01218

5. 1.5.1.20-RXN
   a 5-methyltetrahydrofolate + NAD(P)+ <=> a 5,10-methylenetetrahydrofolate + NAD(P)H + H+  (CCO-CYTOSOL)
   Genes: MTHFR
   KEGG R07168

6. FORMATETHFLIG-RXN, EC 6.3.4.3
   2 Formate + 5,6,7,8-Tetrahydrofolate + a tetrahydrofolate + ATP <=> 10-Formyltetrahydrofolate + ADP + Phosphate  (CCO-MIT-LUM)
   Genes: MTHFD1 or MTHFD1L
   Rhea 20224; KEGG R00943

7. DIHYDROFOLATEREDUCT-RXN, EC 1.5.1.3
   NADPH + a 7,8-dihydrofolate + H+ <=> a tetrahydrofolate + NADP+  (CCO-CYTOSOL)
   Genes: DHFRL1 or DHFR
   Rhea 15011; KEGG R00939

8. METHIONYL-TRNA-FORMYLTRANSFERASE-RXN, EC 2.1.2.9
   an N10-formyltetrahydrofolate + an L-methionyl-[initiator tRNAMet] <=> an N-formyl-L-methionyl-[initiator tRNAmet] + a tetrahydrofolate + H+  (CCO-CYTOSOL)
   Genes: MTFMT
   Rhea 24381; KEGG R03940

9. FORMYLTETRAHYDROFOLATE-DEHYDROGENASE-RXN, EC 1.5.1.6
   H2O + an N10-formyltetrahydrofolate + NADP+ <=> CO2 + NADPH + a tetrahydrofolate + H+  (CCO-CYTOSOL)
   Genes: ALDH1L2 or ALDH1L1
   Rhea 10180; KEGG R00941

Genes: MTHFSD, MTHFS, MTHFD2L, MTHFD1, MTHFD2, MTHFR, MTHFD1L, DHFRL1, DHFR, MTFMT, ALDH1L2, ALDH1L1

Subsystem: One carbon pool by folate